Starch and sucrose metabolism - Chlamydia trachomatis F/11-96
KEGG pathway ctch00500
Organism: Chlamydia trachomatis F/11-96 (Prokaryotes > Bacteria > Chlamydiota > Chlamydia)
Genes are placed on KEGG's reference pathway by orthology. The organism may not use every step.
Class: Metabolism > Carbohydrate metabolism

## Glycogen biosynthesis, glucose-1P => glycogen/starch (module M00854, complete in this genome)
(1) D-Glucose 1-phosphate => UDP-glucose. Reaction R00289. No gene is listed for this step.
(2) UDP-glucose => Amylose. Reaction R00292. No gene is listed for this step.
(3) From the substrate of step 1: D-Glucose 1-phosphate => ADP-glucose. ATP + D-Glucose 1-phosphate <=> Diphosphate + ADP-glucose (R00948, EC 2.7.7.27). Catalysed by glucose-1-phosphate adenylyltransferase: O173_02705.
(4) ADP-glucose => Amylose. ADP-glucose + Amylose <=> ADP + Amylose (R02421, EC 2.4.1.21). Catalysed by starch synthase: O173_04455.
(5) Amylose <=> Starch (R02110, EC 2.4.1.18). Catalysed by 1,4-alpha-glucan branching enzyme: O173_04855.

## Further reactions
Starch => Maltodextrin. Starch + n H2O <=> (n+1) Maltodextrin (R11261, EC 3.2.1.68). Catalysed by isoamylase: O173_00230.
Starch => D-Glucose 1-phosphate. Starch + Orthophosphate <=> Amylose + D-Glucose 1-phosphate (R02111, EC 2.4.1.1). Catalysed by glycogen phosphorylase: O173_01350; 4-alpha-glucanotransferase: O173_00470.
D-Glucose 6-phosphate <=> D-Fructose 6-phosphate (R00771, EC 5.3.1.9). Catalysed by glucose-6-phosphate isomerase: pgi (O173_02065).
Maltose => D-Glucose + Amylose. Amylose + n D-Glucose <=> n Maltose (R05196, EC 2.4.1.25). Catalysed by 4-alpha-glucanotransferase: O173_00470.

## Modules complete in this genome
Glycogen biosynthesis, glucose-1P => glycogen/starch (M00854)
